One subsystem of Path2Models BMID000000142324, a genome-scale metabolic model of Borrelia garinii BgVir: 1 reaction and 1 gene.
The model assigns no subsystems; reactions are grouped by the KEGG pathway of their KEGG reaction, so a group may be only a fragment of its pathway. Arrows are two-way because the pipeline did not curate directions.

1. UTP:alpha-D-glucose-1-phosphate uridylyltransferase, EC 2.7.7.9
   H(+) + diphosphate(3-) + UDP-D-glucose(2-) <=> H(+) + UTP (3-) + alpha-D-glucose 1-phosphate(2-)  (intracellular)
   Genes: KK9_RS01005 [KK9_0209]

Subsystem: Pentose and glucuronate interconversions